One subsystem of Path2Models BMID000000141882, a genome-scale metabolic model of Bacteroides salanitronis (strain DSM 18170 / JCM 13567 / BL78): 17 reactions and 20 genes.
The model assigns no subsystems; reactions are grouped by the KEGG pathway of their KEGG reaction, so a group may be only a fragment of its pathway. Arrows are two-way because the pipeline did not curate directions.

1. 1-Deoxy-D-xylulose-5-phosphate pyruvate-lyase (carboxylating), EC 2.2.1.7
   H(+) + pyruvate + D-glyceraldehyde 3-phosphate <=> CO(2) + 1-deoxy-D-xylulose 5-phosphate(2-)  (intracellular)
   Genes: Bacsa_1765 or MetaCyc_GHA0_1877_MONOMER

2. 1-Deoxy-D-xylulose-5-phosphate isomeroreductase, EC 1.1.1.267
   H(+) + NADPH + 1-deoxy-D-xylulose 5-phosphate(2-) <=> 2-C-methyl-D-erythritol 4-phosphate(2-) + NADP(+)  (intracellular)
   Genes: Bacsa_1464 or MetaCyc_GHA0_1574_MONOMER

3. CTP: 2-C-Methyl-D-erythritol 4-phosphate cytidylyltransferase, EC 2.7.7.60
   H(+) + diphosphate(3-) + 4-CDP-2-C-methyl-D-erythritol(2-) <=> H(+) + 2-C-methyl-D-erythritol 4-phosphate(2-) + CTP(3-)  (intracellular)
   Genes: Bacsa_2794 or MetaCyc_GHA0_2946_MONOMER

4. dimethyallyl diphosphate:NADP+ oxidoreductase, EC 1.17.1.2
   Dimethylallyl diphosphate + H2O + NADP(+) <=> H(+) + NADPH + 1-hydroxy-2-methyl-2-(E)-butenyl 4-diphosphate  (intracellular)
   Genes: Bacsa_3340 or MetaCyc_GHA0_3511_MONOMER

5. (E)-4-hydroxy-3-methylbut-2-en-1-yl-diphosphate:oxidized ferredoxin oxidoreductase (hydrating), EC 1.17.7.1
   H(+) + 2-C-methyl-D-erythritol 2,4-cyclic diphosphate(2-) + 2 reduced ferredoxin <=> 2 oxidized ferredoxin + H2O + 1-hydroxy-2-methyl-2-(E)-butenyl 4-diphosphate  (intracellular)
   Genes: Bacsa_1981 or MetaCyc_GHA0_2097_MONOMER

6. R08210, EC 1.17.1.2
   Dimethylallyl diphosphate + H2O + NAD(+) <=> H(+) + NADH(2-) + 1-hydroxy-2-methyl-2-(E)-butenyl 4-diphosphate  (intracellular)
   Genes: Bacsa_3340

7. isopentenyl-diphosphate:NAD(P)+ oxidoreductase, EC 1.17.1.2
   H2O + NADP(+) + Isopentenyl diphosphate <=> H(+) + NADPH + 1-hydroxy-2-methyl-2-(E)-butenyl 4-diphosphate  (intracellular)
   Genes: Bacsa_3340 or MetaCyc_GHA0_3511_MONOMER

8. isopentenyl-diphosphate:NAD+ oxidoreductase, EC 1.17.1.2
   H2O + NAD(+) + Isopentenyl diphosphate <=> H(+) + NADH(2-) + 1-hydroxy-2-methyl-2-(E)-butenyl 4-diphosphate  (intracellular)
   Genes: Bacsa_3340

9. ATP:4-(Cytidine 5'-diphospho)-2-C-methyl-D-erythritol 2-phosphotransferase, EC 2.7.1.148
   H(+) + 4-CDP-2-C-methyl-D-erythritol 2-phosphate + ADP <=> 4-CDP-2-C-methyl-D-erythritol(2-) + ATP  (intracellular)
   Genes: Bacsa_0894 or MetaCyc_GHA0_1001_MONOMER

10. 2-Phospho-4-(cytidine 5'-diphospho)-2-C-methyl-D-erythritol CMP-lyase (cyclizing), EC 4.6.1.12
   4-CDP-2-C-methyl-D-erythritol 2-phosphate <=> 2-C-methyl-D-erythritol 2,4-cyclic diphosphate(2-) + CMP  (intracellular)
   Genes: Bacsa_1867 or MetaCyc_GHA0_1983_MONOMER

11. Isopentenyl-diphosphate delta3-delta2-isomerase, EC 5.3.3.2
   Dimethylallyl diphosphate <=> Isopentenyl diphosphate  (intracellular)
   Genes: MetaCyc_GHA0_1753_MONOMER

12. GPPSYN-RXN, EC 2.5.1.1, 2.5.1.10, 2.5.1.29
   Dimethylallyl diphosphate + Isopentenyl diphosphate <=> Geranyl diphosphate + diphosphate(3-)  (intracellular)
   Genes: Bacsa_3343

13. Geranyl-diphosphate:isopentenyl-diphosphate geranyltrans-transferase, EC 2.5.1.1, 2.5.1.10, 2.5.1.29
   Geranyl diphosphate + Isopentenyl diphosphate <=> diphosphate(3-) + Farnesyl diphosphate  (intracellular)
   Genes: Bacsa_3343

14. (2E,6E)-farnesyl-diphosphate:isopentenyl-diphosphate cistransferase (adding 8 isopentenyl units), EC 2.5.1.31
   Farnesyl diphosphate + 8 Isopentenyl diphosphate <=> 8 diphosphate(3-) + Undecaprenyl diphosphate  (intracellular)
   Genes: Bacsa_2086 or MetaCyc_GHA0_2208_MONOMER

15. trans,trans-Farnesyl-diphosphate:isopentenyl-diphosphate farnesyltranstransferase, EC 2.5.1.29
   Farnesyl diphosphate + Isopentenyl diphosphate <=> diphosphate(3-) + Geranylgeranyl diphosphate  (intracellular)
   Genes: Bacsa_3343

16. (2E,6E)-farnesyl-diphosphate:isopentenyl-diphosphate farnesyltranstransferase (adding 5 isopentenyl units), EC 2.5.1.90
   Farnesyl diphosphate + 5 Isopentenyl diphosphate <=> 5 diphosphate(3-) + all-trans-Octaprenyl diphosphate  (intracellular)
   Genes: Bacsa_2386

17. (2E,6E)-farnesyl-diphosphate:isopentenyl-diphosphate farnesyltranstransferase (adding 4 isopentenyl units), EC 2.5.1.30
   Farnesyl diphosphate + 4 Isopentenyl diphosphate <=> 4 diphosphate(3-) + all-trans-Heptaprenyl diphosphate  (intracellular)
   Genes: MetaCyc_GHA0_2518_MONOMER

Genes: Bacsa_1765, MetaCyc_GHA0_1877_MONOMER, Bacsa_1464, MetaCyc_GHA0_1574_MONOMER, Bacsa_2794, MetaCyc_GHA0_2946_MONOMER, Bacsa_0894, MetaCyc_GHA0_1001_MONOMER, Bacsa_1867, MetaCyc_GHA0_1983_MONOMER, Bacsa_1981, MetaCyc_GHA0_2097_MONOMER, Bacsa_3340, MetaCyc_GHA0_3511_MONOMER, Bacsa_3343, Bacsa_2086, MetaCyc_GHA0_2208_MONOMER, Bacsa_2386, MetaCyc_GHA0_1753_MONOMER, MetaCyc_GHA0_2518_MONOMER

Subsystem: Terpenoid backbone biosynthesis